AGORA2 Lactobacillus gasseri CECT 5714: Cholesterol metabolism
Organism: Lactobacillus gasseri CECT 5714
4 reactions and 3 genes.
Reactions are grouped by the subsystem they have in other AGORA2 strains.

1. Dimethylallyltranstransferase (DMATT), EC 2.5.1.1
   Dimethylallyl diphosphate + Isopentenyl diphosphate => Geranyl diphosphate + Diphosphate  (cytoplasm)
   Genes: unknown genes and A131_RS02065 and unknown gene
   Rhea 22411; KEGG R01658; MetaNetX MNXR97512

2. Geranyltranstransferase (GRTT), EC 2.5.1.10
   Geranyl diphosphate + Isopentenyl diphosphate => Farnesyl diphosphate + Diphosphate  (cytoplasm)
   Genes: (A131_RS02065 and unknown genes or A131_RS02065
   Rhea 19364; KEGG R02003; MetaNetX MNXR99634

3. Farnesyltranstransferase (FRTT), EC 2.5.1.29
   Farnesyl diphosphate + Isopentenyl diphosphate => 2-trans,6-trans,10-trans-geranylgeranyl diphosphate(3-) + Diphosphate  (cytoplasm)
   Genes: A131_RS03450
   MetaNetX MNXR55435

4. Farnesyltranstransferase (Trans, Trans, Cis-Geranylgeranyl Diphosphate-Generating) (FT), EC 2.5.1.-
   Farnesyl diphosphate + Isopentenyl diphosphate => Diphosphate + trans,trans,cis-Geranylgeranyl diphosphate  (cytoplasm)
   Genes: A131_RS01810
   MetaNetX MNXR99666

Genes: A131_RS02065, A131_RS03450, A131_RS01810